Generic genome-scale metabolic model of Homo sapiens (jyryu3161/troppo): Galactose metabolism
Organism: Homo sapiens
9 reactions and 13 genes.

- ATP + galactose -> ADP + galactose-1-phosphate + H+ in the cytosol. HMR_4414 (EC 2.7.1.6), encoded by GALK1 or GALK2 or FAM227B. PMID 8908517.
- galactose-1-phosphate + UDP-glucose -> glucose-1-phosphate + UDP-galactose in the cytosol. HMR_4132 (EC 2.7.7.12), encoded by GALT. PMID 10993714.
- glucose-1-phosphate + UDP-galactose <-> alpha-D-galactose-1-phosphate + UDP-glucose in the cytosol. HMR_4131 (EC 2.7.7.12), encoded by GALT.
- alpha-D-galactose-1-phosphate + H+ + UTP -> PPi + UDP-galactose in the cytosol. HMR_8767 (EC 2.7.7.12), encoded by GALT.
- UDP-galactose <-> UDP-glucose in the cytosol. HMR_4128 (EC 5.1.3.2), encoded by GALE. PMID 191453, 845161.
- glucose + UDP-galactose -> H+ + lactose + UDP in the Golgi apparatus. HMR_7674 (EC 2.4.1.22), encoded by B4GALT1 or B4GALT2 or LALBA.
- galactose + H+ + NADPH <-> galactitol + NADP+ in the cytosol. HMR_8766 (EC 1.1.1.21), encoded by AKR1B1 or AKR1B10.
- CDP + H+ + tagatose-1,6-bisphosphate <-> CTP + D-tagatose-6-phosphate in the cytosol. HMR_4774 (EC 2.7.1.11), encoded by PFKP or PFKL or PFKM. PMID 131802, 1810251, 193556, 2987258, 6091737.
- D-tagatose-6-phosphate + ITP <-> H+ + IDP + tagatose-1,6-bisphosphate in the cytosol. HMR_4775 (EC 2.7.1.11), encoded by PFKP or PFKL or PFKM. PMID 131802, 1810251.

Genes: GALE, GALT, GALK1, GALK2, FAM227B, PFKP, PFKL, PFKM, B4GALT1, B4GALT2, LALBA, AKR1B1, AKR1B10